L-ascorbate utilization (and related gene clusters) in Vibrio cholerae O1 biovar El Tor str. N16961
Subsystem of Vibrio_cholerae_O1_biovar_eltor_str._N16961_SEED_model (yw595/SEED), a genome-scale metabolic model of Vibrio cholerae O1 biovar El Tor str. N16961. It holds 4 reactions and 4 genes.

1. L-ascorbate 6-phosphate lactonase (rxn07492), EC 3.1.1.-
   H2O + L-Ascorbate 6-phosphate => 3-keto-L-gulonate-6-phosphate  (cytosol)
   Genes: peg.2987

2. 3-dehydro-L-gulonate-6-phosphate carboxy-lyase (rxn04928), EC 4.1.1.85
   H+ + 3-keto-L-gulonate-6-phosphate => CO2 + L-Xylulose 5-phosphate  (cytosol)
   Genes: peg.2981

3. L-ribulose-5-phosphate 3-epimerase (rxn02321), EC 5.1.3.22
   L-ribulose-5-phosphate <=> L-Xylulose 5-phosphate  (cytosol)
   Genes: peg.2980

4. L-ribulose-5-phosphate 4-epimerase (rxn04082), EC 5.1.3.4
   L-ribulose-5-phosphate <=> D-Xylulose5-phosphate  (cytosol)
   Genes: peg.2983